Metabolic pathways - Quillaja saponaria (soapbark tree) (part 14 of 14)
KEGG pathway qsa01100
Organism: Quillaja saponaria (soapbark tree) (Eukaryotes > Plants > Eudicots > Quillaja family)
The steps and any description are KEGG's general ones. This genome's genes are matched to them by orthology.

## Further reactions
  (S)-2-Aminobutanoate <=> 2-Oxobutanoate. L-Alanine + 2-Oxobutanoate <=> Pyruvate + (S)-2-Aminobutanoate (R10992, EC 2.6.1.44). Catalysed by alanine-glyoxylate transaminase / (R)-3-amino-2-methylpropionate-pyruvate transaminase: O6P43_016507, O6P43_020424, O6P43_026319, O6P43_030424.
  (S)-2-Aminobutanoate <=> gamma-L-Glutamyl-L-2-aminobutyrate. ATP + L-Glutamate + (S)-2-Aminobutanoate <=> ADP + Orthophosphate + gamma-L-Glutamyl-L-2-aminobutyrate (R10993, EC 6.3.2.2). Catalysed by glutamate---cysteine ligase: O6P43_024184, O6P43_024185, O6P43_034240.
  gamma-L-Glutamyl-L-2-aminobutyrate <=> Ophthalmate. ATP + gamma-L-Glutamyl-L-2-aminobutyrate + Glycine <=> ADP + Orthophosphate + Ophthalmate (R10994, EC 6.3.2.3). Catalysed by glutathione synthase: O6P43_007558, O6P43_011140.
  1-Phosphatidyl-1D-myo-inositol 3,5-bisphosphate <=> 1-Phosphatidyl-1D-myo-inositol 3-phosphate. 1-Phosphatidyl-1D-myo-inositol 3,5-bisphosphate + H2O <=> 1-Phosphatidyl-1D-myo-inositol 3-phosphate + Orthophosphate (R12124, EC 3.1.3.-). Catalysed by phosphatidylinositol 3,5-bisphosphate 5-phosphatase: O6P43_018451, O6P43_023567, O6P43_027495, O6P43_029992, O6P43_034494.
  (R)-3-(3,4-Dihydroxyphenyl)lactate <=> 3-(3,4-Dihydroxyphenyl)pyruvate. (R)-3-(3,4-Dihydroxyphenyl)lactate + NADP+ <=> 3-(3,4-Dihydroxyphenyl)pyruvate + NADPH + H+ (R12252, EC 1.1.1.237). Catalysed by hydroxyphenylpyruvate reductase: O6P43_018156.
  Polyprenol <=> Dolichol. Dolichol + NADP+ <=> Polyprenol + NADPH + H+ (R12299, EC 1.3.1.94). Catalysed by 3-oxo-5-alpha-steroid 4-dehydrogenase 3 / polyprenol reductase: O6P43_002050, O6P43_011531.
  Dolichol <=> Dolichyl phosphate. CTP + Dolichol <=> CDP + Dolichyl phosphate (R01018, EC 2.7.1.108). Catalysed by dolichol kinase: O6P43_028414.
  Dolichal <=> ditrans,polycis-Polyprenal. Dolichal + NADP+ <=> ditrans,polycis-Polyprenal + NADPH + H+ (R13444, EC 1.3.1.94). Catalysed by 3-oxo-5-alpha-steroid 4-dehydrogenase 3 / polyprenol reductase: O6P43_002050, O6P43_011531.
  C22972 <=> C22966 + Hexadecanoic acid. C22972 + H2O <=> C22966 + Hexadecanoic acid (R12687, EC 3.-.-.-). Catalysed by GPI inositol-deacylase: O6P43_004760.
  C22966 <=> C22967. C22966 + H2O <=> C22967 + Unsaturated fatty acid (R13395, EC 3.1.1.-). Catalysed by post-GPI attachment to proteins factor 3: O6P43_001191, O6P43_005536, O6P43_008273.
  Daidzin <=> Daidzein. Daidzin + H2O <=> Daidzein + beta-D-Glucose (R13051, EC 3.2.1.21). Catalysed by beta-glucosidase: O6P43_001618, O6P43_006189, O6P43_009878, O6P43_009879, O6P43_013996, O6P43_013998, O6P43_014581, O6P43_020821, O6P43_029802, O6P43_029803; beta-glucosidase: O6P43_000932, O6P43_005160, O6P43_005161, O6P43_008502, O6P43_008503, O6P43_011893, O6P43_029065, O6P43_031225.
  Acyl-[acyl-carrier protein] + Malonyl-[acyl-carrier protein] <=> 3-Oxoacyl-[acyl-carrier protein] + CO2 + Acyl-carrier protein (R02768, EC 2.3.1.179). Catalysed by 3-oxoacyl-[acyl-carrier-protein] synthase II: O6P43_002630, O6P43_012940, O6P43_020772, O6P43_022519, O6P43_024061, O6P43_032110, O6P43_034360.

## Other genes on the map
  O6P43_009762: Cytochrome b-c1 complex subunit Rieske, mitochondrial [K00411; EC 7.1.1.8]
  O6P43_004783: Cytochrome c1-heme mitochondrial [K00413]
  O6P43_008834: Cytochrome c1-2 heme protein mitochondrial [K00413]
  O6P43_018060: Cytochrome c1-heme mitochondrial [K00413]
  O6P43_012274: Cytochrome b-c1 complex subunit 6 [K00416]
  O6P43_031571: Cytochrome b-c1 complex subunit 6 [K00416]
  O6P43_002329: Cytochrome b-c1 complex subunit 7 [K00417]
  O6P43_019419: Cytochrome b-c1 complex subunit 7 [K00417]
  O6P43_023046: Cytochrome b-c1 complex subunit 7 [K00417]
  O6P43_009567: Cytochrome b-c1 complex subunit 9 [K00419]
  O6P43_009570: Cytochrome b-c1 complex subunit 9 [K00419]
  O6P43_002836: Plasma membrane ATPase [K01535; EC 7.1.2.1]
  O6P43_003022: Plasma membrane ATPase [K01535; EC 7.1.2.1]
  O6P43_009050: Plasma membrane ATPase [K01535; EC 7.1.2.1]
  O6P43_015591: Plasma membrane ATPase [K01535; EC 7.1.2.1]
  O6P43_017197: Plasma membrane ATPase [K01535; EC 7.1.2.1]
  O6P43_017964: Plasma membrane ATPase [K01535; EC 7.1.2.1]
  O6P43_018489: Plasma membrane ATPase [K01535; EC 7.1.2.1]
  O6P43_019351: Plasma membrane ATPase [K01535; EC 7.1.2.1]
  O6P43_022158: Plasma membrane ATPase [K01535; EC 7.1.2.1]
  O6P43_022335: Plasma membrane ATPase [K01535; EC 7.1.2.1]
  O6P43_022792: Plasma membrane ATPase [K01535; EC 7.1.2.1]
  O6P43_027467: Plasma membrane ATPase [K01535; EC 7.1.2.1]
  O6P43_027934: Plasma membrane ATPase [K01535; EC 7.1.2.1]
  O6P43_030949: Plasma membrane ATPase [K01535; EC 7.1.2.1]
  O6P43_034805: ATP synthase subunit a, chloroplastic [K02108]
  O6P43_035054: ATP synthase subunit a, chloroplastic [K02108]
  O6P43_035171: ATP synthase subunit a, chloroplastic [K02108]
  O6P43_035285: ATP synthase subunit a, chloroplastic [K02108]
  O6P43_035397: ATP synthase subunit a, chloroplastic [K02108]
  O6P43_035417: ATP synthase subunit a, chloroplastic [K02108]
  O6P43_035506: ATP synthase subunit a, chloroplastic [K02108]
  O6P43_035532: ATP synthase subunit a, chloroplastic [K02108]
  O6P43_035555: ATP synthase subunit a, chloroplastic [K02108]
  O6P43_035588: ATP synthase subunit a, chloroplastic [K02108]
  O6P43_035648: ATP synthase subunit a, chloroplastic [K02108]
  O6P43_035692: ATP synthase subunit a, chloroplastic [K02108]
  O6P43_035758: ATP synthase subunit a, chloroplastic [K02108]
  O6P43_035889: ATP synthase subunit a, chloroplastic [K02108]
  O6P43_015704: ATP synthase subunit b', chloroplastic [K02109]
  O6P43_019452: ATP synthase subunit b', chloroplastic [K02109]
  O6P43_013808: ATP synthase subunit c, chloroplastic [K02110]
  O6P43_034806: ATP synthase subunit c, chloroplastic [K02110]
  O6P43_035055: ATP synthase subunit c, chloroplastic [K02110]
  O6P43_035286: ATP synthase subunit c, chloroplastic [K02110]
  O6P43_035396: ATP synthase subunit c, chloroplastic [K02110]
  O6P43_035418: ATP synthase subunit c, chloroplastic [K02110]
  O6P43_035507: ATP synthase subunit c, chloroplastic [K02110]
  O6P43_035533: ATP synthase subunit c, chloroplastic [K02110]
  O6P43_035556: ATP synthase subunit c, chloroplastic [K02110]
  O6P43_035589: ATP synthase subunit c, chloroplastic [K02110]
  O6P43_035649: ATP synthase subunit c, chloroplastic [K02110]
  O6P43_035693: ATP synthase subunit c, chloroplastic [K02110]
  O6P43_035736: ATP synthase subunit c, chloroplastic [K02110]
  O6P43_035818: ATP synthase subunit c, chloroplastic [K02110]
  O6P43_035890: ATP synthase subunit c, chloroplastic [K02110]
  O6P43_034807: ATP synthase subunit alpha, chloroplastic [K02111; EC 7.1.2.2, 7.2.2.1]
  O6P43_035056: ATP synthase subunit alpha, chloroplastic [K02111; EC 7.1.2.2, 7.2.2.1]
  O6P43_035287: ATP synthase subunit alpha, chloroplastic [K02111; EC 7.1.2.2, 7.2.2.1]
  O6P43_035419: ATP synthase subunit alpha, chloroplastic [K02111; EC 7.1.2.2, 7.2.2.1]
  O6P43_035534: ATP synthase subunit alpha, chloroplastic [K02111; EC 7.1.2.2, 7.2.2.1]
  O6P43_035557: ATP synthase subunit alpha, chloroplastic [K02111; EC 7.1.2.2, 7.2.2.1]
  O6P43_035650: ATP synthase subunit alpha, chloroplastic [K02111; EC 7.1.2.2, 7.2.2.1]
  O6P43_035694: ATP synthase subunit alpha, chloroplastic [K02111; EC 7.1.2.2, 7.2.2.1]
  O6P43_035883: ATP synthase subunit alpha, chloroplastic [K02111; EC 7.1.2.2, 7.2.2.1]
  O6P43_032331: ATP synthase subunit beta [K02112; EC 7.1.2.2, 7.2.2.1]
  O6P43_034900: ATP synthase subunit beta, chloroplastic [K02112; EC 7.1.2.2, 7.2.2.1]
  O6P43_035109: ATP synthase subunit beta, chloroplastic [K02112; EC 7.1.2.2, 7.2.2.1]
  O6P43_035327: ATP synthase subunit beta, chloroplastic [K02112; EC 7.1.2.2, 7.2.2.1]
  O6P43_035522: ATP synthase subunit beta, chloroplastic [K02112; EC 7.1.2.2, 7.2.2.1]
  O6P43_035629: ATP synthase subunit beta, chloroplastic [K02112; EC 7.1.2.2, 7.2.2.1]
  O6P43_035917: ATP synthase subunit beta [K02112; EC 7.1.2.2, 7.2.2.1]
  O6P43_017838: ATP synthase delta chain, chloroplastic [K02113]
  O6P43_018560: ATP synthase delta chain, chloroplastic [K02113]
  O6P43_022547: ATP synthase delta chain, chloroplastic-like [K02113]
  O6P43_030724: ATP synthase delta chain, chloroplastic-like [K02113]
  O6P43_011920: ATP synthase gamma chain like [K02115]
  O6P43_013711: ATP synthase subunit gamma [K02115]
  O6P43_031244: ATP synthase subunit gamma [K02115]
  O6P43_005147: ATP synthase subunit beta [K02133; EC 7.1.2.2]
  O6P43_005148: ATP synthase subunit beta [K02133; EC 7.1.2.2]
  O6P43_008513: ATP synthase subunit beta [K02133; EC 7.1.2.2]
  O6P43_008517: ATP synthase subunit beta [K02133; EC 7.1.2.2]
  O6P43_026862: ATP synthase subunit delta [K02134]
  O6P43_034008: ATP synthase subunit delta [K02134]
  O6P43_017891: ATP synthase subunit epsilon, mitochondrial [K02135]
  O6P43_027987: ATP synthase subunit epsilon, mitochondrial [K02135]
  O6P43_002215: ATP synthase subunit gamma [K02136]
  O6P43_022908: ATP synthase subunit gamma [K02136]
  O6P43_001354: ATP synthase subunit O, mitochondrial-like [K02137]
  O6P43_029536: ATP synthase subunit O, mitochondrial [K02137]
  O6P43_000296: ATP synthase subunit d, mitochondrial [K02138]
  O6P43_005074: ATP synthase subunit d, mitochondrial [K02138]
  O6P43_008595: ATP synthase subunit d, mitochondrial [K02138]
  O6P43_028338: ATP synthase subunit d, mitochondrial [K02138]
  O6P43_003922: Mitochondrial ATP synthase subunit G protein [K02140]
  O6P43_007826: Mitochondrial ATP synthase subunit G protein [K02140]
  O6P43_018281: Mitochondrial ATP synthase subunit G protein [K02140]
  O6P43_024716: V-type proton ATPase subunit H [K02144]
  O6P43_033760: V-type proton ATPase subunit H [K02144]
  O6P43_017863: vacuolar ATP synthase subunit A [K02145; EC 7.1.2.2]
  O6P43_028021: vacuolar ATP synthase subunit A [K02145; EC 7.1.2.2]
  O6P43_004515: V-type proton ATPase subunit [K02146]
  O6P43_009061: V-type proton ATPase subunit [K02146]
  O6P43_002148: putative ATP synthase subunit beta vacuolar [K02147]
  O6P43_011430: putative ATP synthase subunit beta vacuolar [K02147]
  O6P43_006088: V-type proton ATPase subunit C [K02148]
  O6P43_009743: V-type proton ATPase subunit C [K02148]
  O6P43_017942: V-type proton ATPase subunit D [K02149]
  O6P43_027944: V-type proton ATPase subunit D [K02149]
  O6P43_014737: V-type proton ATPase subunit E [K02150]
  O6P43_016447: V-type proton ATPase subunit E-like [K02150]
  O6P43_021011: V-type proton ATPase subunit E-like [K02150]
  O6P43_007628: V-type proton ATPase subunit F [K02151]
  O6P43_010569: V-type proton ATPase subunit F [K02151]
  O6P43_006670: V-type proton ATPase subunit G [K02152]
  O6P43_017290: V-type proton ATPase subunit G [K02152]
  O6P43_026956: V-type proton ATPase subunit G [K02152]
  O6P43_021234: V-type proton ATPase subunit e1 [K02153]
  O6P43_000283: V-type proton ATPase subunit a [K02154]
  O6P43_002020: V-type proton ATPase subunit a [K02154]
  O6P43_018635: V-type proton ATPase subunit a [K02154]
  O6P43_028326: V-type proton ATPase subunit a [K02154]
  O6P43_002049: V-type proton ATPase proteolipid subunit [K02155]
  O6P43_006035: V-type proton ATPase proteolipid subunit [K02155]
  O6P43_011533: V-type proton ATPase proteolipid subunit [K02155]
  O6P43_015178: V-type proton ATPase proteolipid subunit [K02155]
  O6P43_019763: V-type proton ATPase proteolipid subunit [K02155]
  O6P43_024845: V-type proton ATPase proteolipid subunit [K02155]
  O6P43_033634: V-type proton ATPase proteolipid subunit [K02155]
  O6P43_014250: Cytochrome c oxidase assembly protein COX11, mitochondrial [K02258]
  O6P43_000965: Cytochrome c oxidase copper chaperone [K02260]
  O6P43_029103: Cytochrome c oxidase copper chaperone [K02260]
  O6P43_018059: Cytochrome c oxidase subunit 5B, mitochondrial [K02265]
  O6P43_027844: Cytochrome c oxidase subunit 5B, mitochondrial [K02265]
  O6P43_024498: Cytochrome c oxidase subunit 6a, mitochondrial-like protein [K02266]
  O6P43_033957: cytochrome c oxidase subunit 6a, mitochondrial-like [K02266]
  O6P43_002938: Cytochrome c oxidase subunit [K02267]
  O6P43_015329: Cytochrome c oxidase subunit [K02267]
  O6P43_017059: Cytochrome c oxidase subunit [K02267]
  O6P43_019618: Cytochrome c oxidase subunit [K02267]
  O6P43_022254: Cytochrome c oxidase subunit [K02267]
  O6P43_009719: Cytochrome f [K02634]
  O6P43_035192: Cytochrome f [K02634]
  O6P43_035251: Cytochrome f [K02634]
  O6P43_035262: Cytochrome f [K02634]
  O6P43_035682: Cytochrome f [K02634]
  O6P43_035704: Cytochrome f [K02634]
  O6P43_035733: Cytochrome f [K02634]
  O6P43_035841: Cytochrome f [K02634]
  O6P43_034648: Cytochrome b6 [K02635]
  O6P43_034709: Cytochrome b6 [K02635]
  O6P43_034821: Cytochrome b6 [K02635]
  O6P43_034847: Cytochrome b6 [K02635]
  O6P43_034957: Cytochrome b6 [K02635]
  O6P43_034973: Cytochrome b6 [K02635]
  O6P43_034977: Cytochrome b6 [K02635]
  O6P43_035151: Cytochrome b6 [K02635]
  O6P43_035197: Cytochrome b6 [K02635]
  O6P43_035254: Cytochrome b6 [K02635]
  O6P43_035351: Cytochrome b6 [K02635]
  O6P43_035480: Cytochrome b6 [K02635]
  O6P43_035541: Cytochrome b6 [K02635]
  O6P43_035547: Cytochrome b6 [K02635]
  O6P43_035605: Cytochrome b6 [K02635]
  O6P43_035643: Cytochrome b6 [K02635]
  O6P43_035725: Cytochrome b6 [K02635]
  O6P43_035911: Cytochrome b6 [K02635]
  O6P43_035960: Cytochrome b6 [K02635]
  O6P43_034580: Cytochrome b6-f complex subunit 4 [K02637]
  O6P43_016317: Plastocyanin [K02638]
  O6P43_018732: Plastocyanin [K02638]
  O6P43_003363: Ferredoxin [K02639]
  O6P43_004887: Ferredoxin [K02639]
  O6P43_008745: Ferredoxin [K02639]
  O6P43_012207: Ferredoxin [K02639]
  O6P43_023452: Ferredoxin [K02639]
  O6P43_024477: Ferredoxin [K02639]
  O6P43_028530: Ferredoxin [K02639]
  O6P43_031504: Ferredoxin [K02639]
  O6P43_013124: Ferredoxin--NADP reductase, chloroplastic [K02641; EC 1.18.1.2]
  O6P43_024875: Ferredoxin--NADP reductase, chloroplastic [K02641; EC 1.18.1.2]
  O6P43_033607: Ferredoxin--NADP reductase, chloroplastic [K02641; EC 1.18.1.2]
  O6P43_003381: photosystem I reaction center subunit II, chloroplastic-like [K02692]
  O6P43_021579: photosystem I reaction center subunit II, chloroplastic-like [K02692]
  O6P43_006809: Photosystem I reaction center subunit IV chloroplastic-like [K02693]
  O6P43_010427: Photosystem I reaction center subunit IV chloroplastic-like [K02693]
  O6P43_000980: Photosystem I reaction center subunit III chloroplastic [K02694]
  O6P43_018161: Photosystem I reaction center subunit VI, chloroplastic [K02695]
  O6P43_027759: Photosystem I reaction center subunit VI, chloroplastic [K02695]
  O6P43_013072: Photosystem I reaction center subunit psaK, chloroplastic [K02698]
  O6P43_007758: Photosystem I reaction center subunit XI [K02699]
  O6P43_023335: Photosystem I reaction center subunit N, chloroplastic [K02701]
  O6P43_030364: photosystem I reaction center subunit N, chloroplastic-like [K02701]
  O6P43_034823: Photosystem II CP47 reaction center protein [K02704]
  O6P43_034849: Photosystem II CP47 reaction center protein [K02704]
  O6P43_034975: Photosystem II CP47 reaction center protein [K02704]
  O6P43_035199: Photosystem II CP47 reaction center protein [K02704]
  O6P43_035253: Photosystem II CP47 reaction center protein [K02704]
  O6P43_035256: Photosystem II CP47 reaction center protein [K02704]
  O6P43_035260: Photosystem II CP47 reaction center protein [K02704]
  O6P43_035277: Photosystem II CP47 reaction center protein [K02704]
  O6P43_035406: Photosystem II CP47 reaction center protein [K02704]
  O6P43_035548: Photosystem II CP47 reaction center protein [K02704]
  O6P43_035627: Photosystem II CP47 reaction center protein [K02704]
  O6P43_035723: Photosystem II CP47 reaction center protein [K02704]
  O6P43_035945: Photosystem II CP47 reaction center protein [K02704]
  O6P43_035689: Photosystem II CP43 reaction center protein [K02705]
  O6P43_035920: Photosystem II CP43 reaction center protein [K02705]
  O6P43_036000: Photosystem II CP43 reaction center protein [K02705]
  O6P43_035261: Cytochrome b559 subunit alpha [K02707]
  O6P43_035625: Cytochrome b559 subunit alpha [K02707]
  O6P43_035703: Cytochrome b559 subunit alpha [K02707]
  O6P43_035713: Cytochrome b559 subunit alpha [K02707]
  O6P43_035840: Cytochrome b559 subunit alpha [K02707]
  O6P43_035850: Cytochrome b559 subunit alpha [K02707]
  O6P43_034822: photosystem II reaction center protein H [K02709]
  O6P43_034848: photosystem II reaction center protein H [K02709]
  O6P43_034958: photosystem II reaction center protein H [K02709]
  O6P43_034974: photosystem II reaction center protein H [K02709]
  O6P43_034976: photosystem II reaction center protein H [K02709]
  O6P43_035152: photosystem II reaction center protein H [K02709]
  O6P43_035198: photosystem II reaction center protein H [K02709]
  O6P43_035252: photosystem II reaction center protein H [K02709]
  O6P43_035255: photosystem II reaction center protein H [K02709]
  O6P43_035278: photosystem II reaction center protein H [K02709]
  O6P43_035407: photosystem II reaction center protein H [K02709]
  O6P43_035606: photosystem II reaction center protein H [K02709]
  O6P43_035626: photosystem II reaction center protein H [K02709]
  O6P43_035724: photosystem II reaction center protein H [K02709]
  O6P43_035864: photosystem II reaction center protein H [K02709]
  O6P43_024706: Oxygen-evolving enhancer protein 1, chloroplastic [K02716]
  O6P43_033769: Oxygen-evolving enhancer protein 1, chloroplastic [K02716]
  O6P43_005711: PsbP-like protein 1 [K02717]
  O6P43_009368: PsbP-like protein 1 [K02717]
  O6P43_014746: Oxygen-evolving enhancer protein 2, chloroplastic [K02717]
  O6P43_021022: Oxygen-evolving enhancer protein 2-1, chloroplastic [K02717]
  O6P43_021038: Oxygen-evolving enhancer protein 2-1, chloroplastic [K02717]
  O6P43_006953: Photosystem II reaction center W protein, chloroplastic [K02721]
  O6P43_010560: Photosystem II reaction center W protein, chloroplastic [K02721]
  O6P43_023929: photosystem II core complex proteins psbY, chloroplastic-like [K02723]
  O6P43_030541: Photosystem ii core complex proteins psby, chloroplastic [K02723]
  O6P43_001168: 10 kDa photosystem II polypeptide [K03541]
  O6P43_029313: 10 kDa photosystem II polypeptide [K03541]
  O6P43_015185: Photosystem II 22 kDa protein chloroplastic-like [K03542]
  O6P43_015654: V-type proton ATPase proteolipid subunit [K03661]
  O6P43_019406: V-type proton ATPase proteolipid subunit [K03661]
  O6P43_000666: external alternative NAD(P)H-ubiquinone oxidoreductase B1, mitochondrial-like [K03885; EC 1.6.5.9]
  O6P43_012561: external alternative NAD(P)H-ubiquinone oxidoreductase B2, mitochondrial-like [K03885; EC 1.6.5.9]
  O6P43_012582: Internal alternative NAD(P)H-ubiquinone oxidoreductase [K03885; EC 1.6.5.9]
  O6P43_014056: Internal alternative NAD(P)H-ubiquinone oxidoreductase [K03885; EC 1.6.5.9]
  O6P43_020358: Internal alternative NAD(P)H-ubiquinone oxidoreductase [K03885; EC 1.6.5.9]
  O6P43_028759: External alternative NAD(P)H-ubiquinone oxidoreductase [K03885; EC 1.6.5.9]
  O6P43_028760: external alternative NAD(P)H-ubiquinone oxidoreductase B1, mitochondrial-like [K03885; EC 1.6.5.9]
  O6P43_031769: external alternative NAD(P)H-ubiquinone oxidoreductase B2, mitochondrial-like [K03885; EC 1.6.5.9]
  O6P43_015978: NADH dehydrogenase [ubiquinone] iron-sulfur protein 4, mitochondrial [K03937]
  O6P43_024542: NADH dehydrogenase [ubiquinone] iron-sulfur protein 4, mitochondrial [K03937]
  O6P43_033916: NADH dehydrogenase [ubiquinone] iron-sulfur protein 4, mitochondrial [K03937]
  O6P43_001561: NADH dehydrogenase [ubiquinone] iron-sulfur protein 5-B [K03938]
  O6P43_029763: NADH dehydrogenase [ubiquinone] iron-sulfur protein 5-B [K03938]
  O6P43_001779: NADH dehydrogenase [ubiquinone] iron-sulfur protein 6, mitochondrial [K03939]
  O6P43_016438: NADH dehydrogenase [ubiquinone] 1 alpha subcomplex subunit 1-like [K03945]
  O6P43_020552: NADH dehydrogenase [ubiquinone] 1 alpha subcomplex subunit 1-like [K03945]
  O6P43_003068: NADH dehydrogenase [ubiquinone] 1 alpha subcomplex subunit 2-like [K03946]
  O6P43_022119: NADH dehydrogenase [ubiquinone] 1 alpha subcomplex subunit 2-like [K03946]
  O6P43_004246: NADH-ubiquinone oxidoreductase-related [K03949]
  O6P43_008143: NADH-ubiquinone oxidoreductase-related [K03949]
  O6P43_001501: NADH dehydrogenase [ubiquinone] 1 alpha subcomplex subunit 6 [K03950]
  O6P43_017500: NADH dehydrogenase [ubiquinone] 1 alpha subcomplex subunit 8-B [K03952]
  O6P43_027117: NADH dehydrogenase [ubiquinone] 1 alpha subcomplex subunit 8-B-like [K03952]
  O6P43_006835: NADH dehydrogenase [ubiquinone] 1 alpha subcomplex subunit 9, mitochondrial [K03953]
  O6P43_007777: Acyl carrier protein [K03955]
  O6P43_011343: Acyl carrier protein [K03955]
  O6P43_012043: Acyl carrier protein [K03955]
  O6P43_014744: Acyl carrier protein [K03955]
  O6P43_021020: Acyl carrier protein [K03955]
  O6P43_021036: Acyl carrier protein [K03955]
  O6P43_031380: Acyl carrier protein [K03955]
  O6P43_032369: NADH dehydrogenase [ubiquinone] 1 beta subcomplex subunit 7 [K03963]
  O6P43_032373: NADH dehydrogenase [ubiquinone] 1 beta subcomplex subunit 7 [K03963]
  O6P43_002042: NADH dehydrogenase [ubiquinone] 1 beta subcomplex subunit 9 [K03965]
  O6P43_011538: NADH dehydrogenase [ubiquinone] 1 beta subcomplex subunit 9-like [K03965]
  O6P43_005087: NADH dehydrogenase [ubiquinone] 1 beta subcomplex subunit 10-B [K03966]
  O6P43_008576: NADH dehydrogenase [ubiquinone] 1 beta subcomplex subunit 10-B [K03966]
  O6P43_008915: Glycosylphosphatidylinositol anchor attachment 1 protein [K05289]
  O6P43_013751: GPI-anchor transamidase [K05290]
  O6P43_021119: GPI-anchor transamidase-like protein [K05290]
  O6P43_016874: GPI transamidase component PIG-S, related protein [K05291]
  O6P43_026652: GPI transamidase component PIG-S, related protein [K05291]
  O6P43_016871: GPI transamidase component PIG-T [K05292]
  O6P43_026648: GPI transamidase component PIG-T [K05292]
  O6P43_026076: Phosphatidylinositol glycan anchor biosynthesis class U [K05293]
  O6P43_001807: Cytochrome c [K08738]
  O6P43_030076: Cytochrome c [K08738]
  O6P43_030077: Cytochrome c [K08738]
  O6P43_000862: photosynthetic NDH subunit of lumenal location 3, chloroplastic [K08901]
  O6P43_012491: Oxygen-evolving enhancer protein 3-2, chloroplastic [K08901]
  O6P43_031727: Oxygen-evolving enhancer protein 3-2, chloroplastic [K08901]
  O6P43_032993: Oxygen-evolving enhancer 3-2, chloroplastic-like protein [K08901]
  O6P43_000692: photosystem II repair protein PSB27-H1, chloroplastic [K08902]
  O6P43_028781: photosystem II repair protein PSB27-H1, chloroplastic [K08902]
  O6P43_006839: Photosystem II reaction center Psb28 protein [K08903]
  O6P43_010448: Photosystem II reaction center Psb28 protein [K08903]
  O6P43_021369: Photosystem I reaction center subunit V chloroplastic [K08905]
  O6P43_029994: Cytochrome c6, chloroplastic [K08906]
  O6P43_005048: Chlorophyll a-b binding protein, chloroplastic [K08907]
  O6P43_008619: Chlorophyll a-b binding protein, chloroplastic [K08907]
  O6P43_002643: Chlorophyll a-b binding protein, chloroplastic [K08908]
  O6P43_030599: Chlorophyll a-b binding protein, chloroplastic [K08908]
  O6P43_014419: Chlorophyll a-b binding protein, chloroplastic [K08909]
  O6P43_020687: Chlorophyll a-b binding protein, chloroplastic [K08909]
  O6P43_001968: Chlorophyll a-b binding protein, chloroplastic [K08910]
  O6P43_022861: Chlorophyll a-b binding protein, chloroplastic [K08910]
  O6P43_018922: Chlorophyll a-b binding protein, chloroplastic [K08911]
  O6P43_007312: Chlorophyll a-b binding protein, chloroplastic [K08912]
  O6P43_012919: Chlorophyll a-b binding protein, chloroplastic [K08912]
  O6P43_012920: Chlorophyll a-b binding protein, chloroplastic [K08912]
  O6P43_032098: Chlorophyll a-b binding protein, chloroplastic [K08912]
  O6P43_032099: Chlorophyll a-b binding protein, chloroplastic [K08912]
  O6P43_014482: Chlorophyll a-b binding protein, chloroplastic [K08913]
  O6P43_020732: Chlorophyll a-b binding protein, chloroplastic [K08913]
  O6P43_029039: Chlorophyll a-b binding protein, chloroplastic [K08914]
  O6P43_016614: Chlorophyll a-b binding protein, chloroplastic [K08915]
  O6P43_020206: Chlorophyll a-b binding protein, chloroplastic [K08915]
  O6P43_005470: Chlorophyll a-b binding protein, chloroplastic [K08916]
  O6P43_008313: Chlorophyll a-b binding protein, chloroplastic [K08916]
  O6P43_031589: Chlorophyll a-b binding protein, chloroplastic [K08917]
  O6P43_004880: Fatty acid desaturase [K10256; EC 1.14.19.6, 1.14.19.22]
  O6P43_005841: Fatty acid desaturase [K10256; EC 1.14.19.6, 1.14.19.22]
  O6P43_008751: Fatty acid desaturase [K10256; EC 1.14.19.6, 1.14.19.22]
  O6P43_009477: Fatty acid desaturase [K10256; EC 1.14.19.6, 1.14.19.22]
  O6P43_030152: NADH dehydrogenase [ubiquinone] 1 alpha subcomplex subunit 12 [K11352]
  O6P43_003100: NADH dehydrogenase [ubiquinone] 1 alpha subcomplex subunit 13-B [K11353]
  O6P43_022101: NADH dehydrogenase [ubiquinone] 1 alpha subcomplex subunit 13-B [K11353]
  O6P43_026657: Chlorophyll a-b binding protein, chloroplastic [K14172]
  O6P43_028561: photosystem I subunit O [K14332]
  O6P43_004076: putative Alpha-(1,4)-fucosyltransferase [K14412; EC 2.4.1.65]
  O6P43_025470: Beta-1,3-galactosyltransferase [K14413; EC 2.4.1.-]
  O6P43_033009: Beta-1,3-galactosyltransferase [K14413; EC 2.4.1.-]
  O6P43_009252: isoprenylcysteine alpha-carbonyl methylesterase ICME [K15889; EC 3.1.1.-]
  O6P43_025650: Isoprenylcysteine alpha-carbonyl methylesterase ICME protein [K15889; EC 3.1.1.-]
  O6P43_032814: Isoprenylcysteine alpha-carbonyl methylesterase ICME protein [K15889; EC 3.1.1.-]
  O6P43_004122: MBOAT (membrane bound O-acyl transferase) family protein [K25162]

## Modules complete in this genome
  Lysine biosynthesis, DAP aminotransferase pathway, aspartate => lysine (M00527)
  Tocopherol/tocotorienol biosynthesis, homogentisate + phytyl/geranylgeranyl-PP => tocopherol/tocotorienol (M00112)
  Jasmonic acid biosynthesis (M00113)
  Valine/isoleucine biosynthesis, pyruvate => valine / 2-oxobutanoate => isoleucine (M00019)
  Serine biosynthesis, glycerate-3P => serine (M00020)
  Cysteine biosynthesis, serine => cysteine (M00021)
  Shikimate pathway, phosphoenolpyruvate + erythrose-4P => chorismate (M00022)
  Tryptophan biosynthesis, chorismate => tryptophan (M00023)
  GABA (gamma-Aminobutyrate) shunt (M00027)
  Riboflavin biosynthesis, plants and bacteria, GTP => riboflavin/FMN/FAD (M00125)
  Ethylene biosynthesis, methionine => ethylene (M00368)
  C10-C20 isoprenoid biosynthesis, bacteria (M00364)
  C10-C20 isoprenoid biosynthesis, plants (M00366)
  Histidine biosynthesis, PRPP => histidine (M00026)
  Ornithine biosynthesis, glutamate => ornithine (M00028)
  Pyrimidine degradation, uracil => beta-alanine, thymine => 3-aminoisobutanoate (M00046)
  De novo purine biosynthesis, PRPP + glutamine => IMP (M00048)
  Adenine ribonucleotide biosynthesis, IMP => ADP,ATP (M00049)
  Guanine ribonucleotide biosynthesis, IMP => GDP,GTP (M00050)
  Pyrimidine ribonucleotide biosynthesis, UMP => UDP/UTP,CDP/CTP (M00052)
  Inositol phosphate metabolism, Ins(1,3,4)P3 => phytate (M00132)
  Deoxyribonucleotide biosynthesis, ADP/GDP/CDP/UDP => dATP/dGTP/dCTP/dUTP (M00053)
  Methionine salvage pathway (M00034)
  Leucine degradation, leucine => acetoacetate + acetyl-CoA (M00036)
  Tyrosine biosynthesis, chorismate => arogenate => tyrosine (M00040)
  beta-Oxidation, acyl-CoA synthesis (M00086)
  GPI-anchor biosynthesis, core oligosaccharide (M00065)
  Flavanone biosynthesis, phenylalanine => naringenin (M00137)
  Flavonoid biosynthesis, naringenin => pelargonidin (M00138)
  N-glycan precursor biosynthesis (M00055)
  Monolignol biosynthesis, phenylalanine/tyrosine => monolignol (M00039)
  Tyrosine degradation, tyrosine => homogentisate (M00044)
  Castasterone biosynthesis, plants, campesterol => castasterone (M00371)
  Citrate cycle, first carbon oxidation, oxaloacetate => 2-oxoglutarate (M00010)
  Glyoxylate cycle (M00012)
  Glycolysis, core module involving three-carbon compounds (M00002)
  Gluconeogenesis, oxaloacetate => fructose-6P (M00003)
  Pentose phosphate pathway (Pentose phosphate cycle) (M00004)
  PRPP biosynthesis, ribose-5P => PRPP (M00005)
  Pentose phosphate pathway, oxidative phase, glucose-6P => ribulose-5P (M00006)
  Glycolysis (Embden-Meyerhof pathway), glucose => pyruvate (M00001)
  Abscisic acid biosynthesis, plants, 9'-cis-neoxanthin/9-cis-violaxanthin => abscisic acid (M00372)
  Ascorbate biosynthesis, plants, fructose-6P => ascorbate (M00114)
  NAD biosynthesis, aspartate => quinolinate => NAD (M00115)
  Glutathione biosynthesis, glutamate => glutathione (M00118)
  Fatty acid elongation in endoplasmic reticulum (M00415)
  Pentose phosphate pathway, non-oxidative phase, fructose-6P => ribose-5P (M00007)
  Proline biosynthesis, glutamate => proline (M00015)
  Threonine biosynthesis, aspartate => homoserine => threonine (M00018)
  Coenzyme A biosynthesis, pantothenate => CoA (M00120)
  Heme biosynthesis, plants and bacteria, glutamate => heme (M00121)
  Biotin biosynthesis, pimeloyl-ACP/CoA => biotin (M00123)
  C5 isoprenoid biosynthesis, mevalonate pathway (M00095)
  C5 isoprenoid biosynthesis, non-mevalonate pathway (M00096)
  Lycopene biosynthesis, geranylgeranyl-PP => lycopene (M00097)
  Acylglycerol degradation (M00098)
  Sphingosine biosynthesis (M00099)
  Sphingosine degradation (M00100)
  C4-dicarboxylic acid cycle, phosphoenolpyruvate carboxykinase type (M00170)
  C4-dicarboxylic acid cycle, NAD - malic enzyme type (M00171)
  C4-dicarboxylic acid cycle, NADP - malic enzyme type (M00172)
  UDP-Glc biosynthesis, Glc => UDP-Glc (M00549)
  Betaine biosynthesis, choline => betaine (M00555)
  Glycine cleavage system (M00621)
  Assimilatory nitrate reduction, nitrate => ammonia (M00531)
  Photorespiration (M00532)
  N-glycosylation by oligosaccharyltransferase (M00072)
  N-glycan precursor trimming (M00073)
  Isoleucine biosynthesis, threonine => 2-oxobutanoate => isoleucine (M00570)
  Leucine biosynthesis, 2-oxoisovalerate => 2-oxoisocaproate (M00432)
  Pectin degradation (M00081)
  Fatty acid biosynthesis, initiation (M00082)
  Fatty acid biosynthesis, elongation (M00083)
  CAM (Crassulacean acid metabolism), dark (M00168)
  Pyruvate oxidation, pyruvate => acetyl-CoA (M00307)
  beta-Oxidation (M00087)
  Triacylglycerol biosynthesis (M00089)
  Phosphatidylethanolamine (PE) biosynthesis, ethanolamine => PE (M00092)
  Ceramide biosynthesis (M00094)
  Reductive pentose phosphate cycle (Calvin cycle) (M00165)
  CAM (Crassulacean acid metabolism), light (M00169)
  Arginine biosynthesis, ornithine => arginine (M00844)
  Glycogen biosynthesis, glucose-1P => glycogen/starch (M00854)
  Lipoic acid biosynthesis, plants and bacteria, octanoyl-ACP => dihydrolipoyl-E2/H (M00881)
  Molybdenum cofactor biosynthesis, GTP => molybdenum cofactor (M00880)
  UDP-GlcNAc biosynthesis, eukaryotes, Fru-6P => UDP-GlcNAc (M00892)
  Phenylalanine biosynthesis, chorismate => arogenate => phenylalanine (M00910)
  Pyrimidine deoxyribonucleotide biosynthesis, UDP => dTTP (M00938)
  Gibberellin A12 biosynthesis, plants, GAPP => GA12 (M00927)
  Flavanone biosynthesis, p-coumaroyl-CoA => liquiritigenin (M00940)
  Proline degradation, proline => glutamate (M00970)
  QS-7 biosynthesis, 2,3-epoxysqualene => QS-7 (M00971)
  Proline metabolism (M00972)
  Phytosterol biosynthesis, squalene 2,3-epoxide => campesterol/sitosterol (M00917)
  Phylloquinone biosynthesis, chorismate (+ phytyl-PP) => phylloquinol (M00932)
  Plastoquinone biosynthesis, homogentisate + solanesyl-PP => plastoquinol (M00933)
  Pyridoxal phosphate biosynthesis, R5P + glyceraldehyde-3P + glutamine => pyridoxal-P (M00916)
  Thiamine biosynthesis, plants, AIR (+ NAD+) => TMP/thiamine/TPP (M00897)
  Thiamine salvage pathway, HMP/HET => TMP (M00899)
  Gibberellin A4/A1 biosynthesis, plants, GA12/GA53 => GA4/GA1 (M00928)
  UDP-L-Ara biosynthesis, L-Ala => UDP-L-Ala (M00998)
  GDP-L-Fuc biosynthesis, GDP-Man => GDP-L-Fuc (M01016)
  UDP-Xyl/L-Ara biosynthesis, UDP-Glc => UDP-Xyl => UDP-L-Ala (M00997)
  Lutein biosynthesis, plants, lycopene => lutein (M01040)
  UDP-GlcA/GalA biosynthesis, UDP-Glc => UDP-GlcA => UDP-GalA (M00999)
  Sulfoquinovosyldiacylglycerol (SQDG) biosynthesis, glucose-1P => SQDG (M01048)
  UDP-L-Rha biosynthesis, UDP-Glc => UDP-L-Rha (M01021)
  UDP-GlcA biosynthesis, myo-inositol => GlcA => UDP-GlcA (M00994)
  Xanthophyll cycle (M01046)
  UDP-GlcNAc biosynthesis, GlcNAc => UDP-GlcNAc (M01003)
  GDP-Man biosynthesis, Man => GDP-Man (M01015)
  Assimilatory sulfate reduction, plants, sulfate => H2S (M00987)
  Zeaxanthin biosynthesis, lycopene => beta-carotene => zeaxanthin (M01045)
  GDP-L-Fuc biosynthesis, L-Fuc => GDP-L-Fuc (M01001)
  GDP-Man biosynthesis, Fru-6P => GDP-Man (M01000)
